AGORA2 Staphylococcus aureus subsp aureus 132: Naphthalene degradation
Organism: Staphylococcus aureus subsp aureus 132
3 reactions and 1 gene.

- 4-Hydroxymethylsalicylate + 2 H+ + NADH + O2 → 4-Hydroxymethylcatechol + CO2 + H2O + NAD+ in the cytosol. salicylate,NADH:oxygen oxidoreductase (EC 1.14.13.1), encoded by SA132E_RS0113050.
- 2 H+ + m-Cresotic acid + NADH + O2 → 4-Methylcatechol + CO2 + H2O + NAD+ in the cytosol. salicylate,NADH:oxygen oxidoreductase (EC 1.14.13.1), encoded by SA132E_RS0113050.
- 3-Methylsalicylate + 2 H+ + NADH + O2 → 3-Methylcatechol + CO2 + H2O + NAD+ in the cytosol. salicylate,NADH:oxygen oxidoreductase (EC 1.14.13.1), encoded by SA132E_RS0113050.